heme b biosynthesis V (aerobic) in an organism or community that the file does not name
Subsystem of output_pathwaytools_IAI1 (PaulineGHG/aucomana), a genome-scale metabolic model of an organism or community that the file does not name. It holds 3 reactions and 3 genes.

reaction | equation | compartment | EC | gene rule | PMID
PROTOHEMEFERROCHELAT-RXN: ferrochelatase | protoheme + 2 H+ <=> protoporphyrin IX + Fe2+ | cytosol | - | ECIAI1_0478 | -
UROGENDECARBOX-RXN: uroporphyrinogen decarboxylase | uroporphyrinogen-III + 4 H+ => coproporphyrinogen III + 4 CO2 | cytosol | - | ECIAI1_4212 | -
RXN0-1461: coproporphyrinogen III oxidase | coproporphyrinogen III + 2 H+ + dioxygen => protoporphyrinogen IX + 2 CO2 + 2 H2O | cytosol | - | ECIAI1_2493 | -